D-Arginine and D-ornithine metabolism in Nostoc punctiforme (strain ATCC 29133 / PCC 73102)
Subsystem of Path2Models BMID000000140371, a genome-scale metabolic model of Nostoc punctiforme (strain ATCC 29133 / PCC 73102). It holds 1 reaction and 3 genes.
The model assigns no subsystems; reactions are grouped by the KEGG pathway of their KEGG reaction, so a group may be only a fragment of its pathway. Arrows are two-way because the pipeline did not curate directions.

reaction | equation | compartment | EC | gene rule | PMID
ornithine racemase | L-ornithinium(1+) <=> D-ornithinium(1+) | intracellular | 5.1.1.10, 5.1.1.12, 5.1.1.9 | MetaCyc_GJNP_2381_MONOMER or MetaCyc_GJNP_2384_MONOMER or MetaCyc_GJNP_6452_MONOMER | -